De Novo Triacylglycerol Biosynthesis TG(21:0/a-17:0/i-14:0) (SMP0105938, PW106979)

Organism: Rattus norvegicus
Category: Metabolic

Reactions:
1. NADH + Dihydroxyacetone phosphate + Hydrogen Ion => NAD + Glycerol 3-phosphate; enzyme: Glycerol-3-phosphate dehydrogenase [NAD(+)], cytoplasmic (Gpd1l)
2. Heneicosanoyl-CoA + Glycerol 3-phosphate => Coenzyme A + LPA(21:0/0:0); enzyme: Glycerol-3-phosphate acyltransferase 2, mitochondrial (Gpat2)
3. Transport: LPA(21:0/0:0) [Mitochondrial Outer Membrane] => LPA(21:0/0:0) [Endoplasmic Reticulum Membrane]
4. Anteisoheptadecanoyl-CoA + LPA(21:0/0:0) => Coenzyme A + PA(21:0/a-17:0); enzyme: 1-acylglycerol-3-phosphate O-acyltransferase 1
5. Water + PA(21:0/a-17:0) => DG(21:0/a-17:0/0:0) + Phosphate; enzyme: Lipin 2
6. DG(21:0/a-17:0/0:0) + Isotetradecanoyl-CoA => Coenzyme A + TG(21:0/a-17:0/i-14:0); enzyme: Diacylglycerol O-acyltransferase (Dgat1)

Linked pathways:
Glycolysis via Dihydroxyacetone phosphate

Proteins:
Glycerol-3-phosphate dehydrogenase [NAD(+)] (Gpd1l, D3ZAP9); Glycerol-3-phosphate acyltransferase 2, mitochondrial (Gpat2, D3ZI76); 1-acylglycerol-3-phosphate O-acyltransferase 1; Lipin 2; Diacylglycerol O-acyltransferase 1 (Dgat1, Q9ERM3)

Metabolites:
Anteisoheptadecanoyl-CoA; Coenzyme A; DG(21:0/a-17:0/0:0); Dihydroxyacetone phosphate; Glycerol 3-phosphate; Heneicosanoyl-CoA; Hydrogen Ion; Isotetradecanoyl-CoA; LPA(21:0/0:0); NAD; NADH; PA(21:0/a-17:0); Phosphate; TG(21:0/a-17:0/i-14:0); Water

Summary:
A triglyceride (TG, triacylglycerol, TAG, or triacylglyceride) is an ester derived from glycerol and three fatty acids. Triglycerides are the main constituents of body fat in humans and other animals, as well as vegetable fat. They are also present in the blood to enable the bidirectional transference of adipose fat and blood glucose from the liver, and are a major component of human skin oils (Wikipedia). De novo biosynthesis of triglycerides is also known as the phosphatidic acid pathway, and it is mainly associated with the liver and adipose tissue. All membrane-localized enzymes are coloured dark green in the image. First, dihydroxyacetone phosphate (or glycerone phosphate) from glycolysis is used by the cytosolic enzyme glycerol-3-phosphate dehydrogenase [NAD(+)] to synthesize sn-glycerol 3-phosphate. Second, the mitochondrial outer membrane enzyme glycerol-3-phosphate acyltransferase esterifies an acyl-group to the sn-1 position of sn-glycerol 3-phosphate to form 1-acyl-sn-glycerol 3-phosphate (lysophosphatidic acid or LPA). The next three steps are localized to the endoplasmic reticulum membrane. The enzyme 1-acyl-sn-glycerol-3-phosphate acyltransferase converts LPA into phosphatidic acid (1,2-diacyl-sn-glycerol 3-phosphate) by esterifying an acyl-group to the sn-2 position of the glycerol backbone. Next, magnesium-dependent phosphatidate phosphatase catalyzes the conversion of phosphatidic acid into diacylglycerol. Last, the enzyme diacylglycerol O-acyltransferase synthesizes triacylglycerol from diacylglycerol and a fatty acyl-CoA.